Generated by homology with MetaCyc database (JunGeng/Microbiota-D3): ADP-L-glycero-beta-D-manno-heptose biosynthesis
Organism: Veillonella parvula DSM 2008
4 reactions and 3 genes.

reaction | equation | compartment | EC | gene rule | PMID
heptose 1-phosphate adenyltransferase | ATP + D-glycero-beta-D-manno-heptose 1-phosphate + H+ -> ADP-D-glycero-beta-D-manno-heptose + diphosphate | system | 2.7.7.70 | rfaE1 [WP_012864234.1] | -
ADP-L-glycero-D-mannoheptose 6-epimerase | ADP-D-glycero-beta-D-manno-heptose -> ADP-L-glycero-beta-D-manno-heptose | system | 5.1.3.20 | rfaD [WP_008713773.1] | -
D-sedoheptulose 7-phosphate isomerase | Sedoheptulose7-phosphate -> D-glycero-D-manno-heptose 7-phosphate | system | 5.3.1.28 | gmhA [WP_012864233.1] | -
heptose 7-phosphate kinase | ATP + D-glycero-D-manno-heptose 7-phosphate -> ADP + D-glycero-beta-D-manno-heptose 1,7-bisphosphate + H+ | system | 2.7.1.167 | rfaE1 [WP_012864234.1] | -